Biotin metabolism in an organism that the file does not name
Subsystem of ecKmarx (ecModels, model), a genome-scale metabolic model of an organism that the file does not name. It holds 8 reactions and 4 genes.

1. biotin:CoA ligase (AMP-forming); (r_0981), EC 6.2.1.11, 6.3.4.9, 6.3.4.10, 6.3.4.11
   ATP + biotin + H+ -> biotinyl-5-AMP + diphosphate  (cytoplasm)
   Genes: BPL1

2. S-Adenosyl-L-methionine:8-amino-7-oxononanoate aminotransferase (r_0982), EC 2.6.1.62
   8-amino-7-oxononanoate + S-adenosyl-L-methionine -> 7,8-diaminononanoate + 2 H+ + S-adenosyl-4-methylthio-2-oxobutanoate  (cytoplasm)
   Genes: BIO3 or BIO3 or BIO3

3. 7,8-Diaminononanoate:carbon-dioxide cyclo-ligase (r_0980), EC 6.3.3.3
   7,8-diaminononanoate + ATP + CO2 -> ADP + dethiobiotin + H+ + phosphate  (cytoplasm)
   Genes: BIO4 or BIO4 or BIO4

4. 7,8-Diaminononanoate:carbon-dioxide cyclo-ligase (reversible) (r_0980_REV), EC 6.3.3.3
   ADP + dethiobiotin + H+ + phosphate -> 7,8-diaminononanoate + ATP + CO2  (cytoplasm)
   Genes: BIO4 or BIO4 or BIO4

5. 3-hydroxyglutaryl-[acp] methyl ester[c]<=>enoylglutaryl-[acp] methyl ester[c]+H2O[c] (r_0983)
   3-hydroxyglutaryl-[acp] methyl ester -> enoylglutaryl-[acp] methyl ester + H2O  (cytoplasm)
   Genes: FAS1

6. 3-hydroxyglutaryl-[acp] methyl ester[c]<=>enoylglutaryl-[acp] methyl ester[c]+H2O[c] (reversible) (r_0983_REV)
   enoylglutaryl-[acp] methyl ester + H2O -> 3-hydroxyglutaryl-[acp] methyl ester  (cytoplasm)
   Genes: FAS1

7. 3-hydroxypimeloyl-[acp] methyl ester[c]<=>enoylpimeloyl-[acp] methyl ester[c]+H2O[c] (r_0984)
   3-hydroxypimeloyl-[acp] methyl ester -> enoylpimeloyl-[acp] methyl ester + H2O  (cytoplasm)
   Genes: FAS1

8. 3-hydroxypimeloyl-[acp] methyl ester[c]<=>enoylpimeloyl-[acp] methyl ester[c]+H2O[c] (reversible) (r_0984_REV)
   enoylpimeloyl-[acp] methyl ester + H2O -> 3-hydroxypimeloyl-[acp] methyl ester  (cytoplasm)
   Genes: FAS1